E. coli iJR904 (bioasp/meneco-pp): Valine, leucine, and isoleucine metabolism
Organism: an organism or community that the file does not name
10 reactions.
The model file names no subsystems; reactions are grouped by the subsystem or pathway that their identifiers have in BiGG, VMH, KEGG or MetaCyc, so a group may be only a fragment of its pathway.

reaction | equation | compartment | EC | gene rule | PMID
Dihydroxy-acid dehydratase (2,3-dihydroxy-3-methylbutanoate) | (R)-2,3-Dihydroxy-3-methylbutanoate -> H2O + 3-Methyl-2-oxobutanoate | cytosol | 4.2.1.9 | - | -
2-isopropylmalate synthase | 3-Methyl-2-oxobutanoate + Acetyl-CoA + H2O -> H+ + 3-Carboxy-3-hydroxy-4-methylpentanoate + CoA | cytosol | 2.3.3.13 | - | -
2-isopropylmalate hydratase | 2-Isopropylmaleate + H2O <-> 3-Carboxy-3-hydroxy-4-methylpentanoate | cytosol | 4.2.1.33 | - | -
Valine-pyruvate aminotransferase | 3-Methyl-2-oxobutanoate + ala-L <-> Pyruvate + val-L | cytosol | 2.6.1.66 | - | -
Isoleucine transaminase | 2-Oxoglutarate + ile-L <-> glu-L + (S)-3-Methyl-2-oxopentanoate | cytosol | 2.6.1.42 | - | -
3-isopropylmalate dehydrogenase | 3-Carboxy-2-hydroxy-4-methylpentanoate + NAD+ -> H+ + 3-Carboxy-4-methyl-2-oxopentanoate + NADH | cytosol | 1.1.1.85 | - | -
2-Oxo-4-methyl-3-carboxypentanoate decarboxylation | 3-Carboxy-4-methyl-2-oxopentanoate + H+ -> CO2 + 4-Methyl-2-oxopentanoate | cytosol | 1.1.1.85 | - | -
3-isopropylmalate dehydratase | 3-Carboxy-2-hydroxy-4-methylpentanoate <-> 2-Isopropylmaleate + H2O | cytosol | 4.2.1.33 | - | -
Ketol-acid reductoisomerase (2-Acetolactate) | (S)-2-Aceto-2-hydroxybutanoate + H+ + NADPH <-> NADP+ + (R)-2,3-Dihydroxy-3-methylpentanoate | cytosol | 1.1.1.86 | - | -
Dihydroxy-acid dehydratase (2,3-dihydroxy-3-methylpentanoate) | (R)-2,3-Dihydroxy-3-methylpentanoate -> H2O + (S)-3-Methyl-2-oxopentanoate | cytosol | 4.2.1.9 | - | -